flavin biosynthesis III (fungi) in an organism or community that the file does not name
Subsystem of HS (PaulineGHG/aucomana), a genome-scale metabolic model of an organism or community that the file does not name. It holds 7 reactions and 6 genes.

1. 3,4-dihydroxy-2-butanone 4-phosphate synthase
   D-ribulose 5-phosphate -> H+ + formate + 1-deoxy-L-glycero-tetrulose 4-phosphate  (cytosol)
   Genes: CP000802_1_3216

2. 6,7-dimethyl-8-ribityllumazine synthase
   5-amino-6-(D-ribitylamino)uracil + 1-deoxy-L-glycero-tetrulose 4-phosphate -> H+ + 6,7-dimethyl-8-(1-D-ribityl)lumazine + phosphate + 2 H2O  (cytosol)
   Genes: CP000802_1_0485

3. riboflavin synthase, alpha subunit
   H+ + 2 6,7-dimethyl-8-(1-D-ribityl)lumazine -> 5-amino-6-(D-ribitylamino)uracil + riboflavin  (cytosol)
   Genes: (CP000802_1_1734) or (CP000802_1_0485)

4. riboflavin biosynthesis protein RibF
   riboflavin + ATP -> FMN + ADP + H+  (cytosol)
   Genes: CP000802_1_0027

5. riboflavin biosynthesis protein RibF
   FMN + H+ + ATP <-> FAD + diphosphate  (cytosol)
   Genes: CP000802_1_0027

6. GTP cyclohydrolase II
   3 H2O + GTP -> 2 H+ + diphosphate + 2,5-diamino-6-(5-phospho-D-ribosylamino)pyrimidin-4(3H)-one + formate  (cytosol)
   Genes: (CP000802_1_3216) or (CP000802_1_1381)

7. 2,5-diamino-6-(5-phosphoribitylamino)pyrimidin-4(3H)-one deaminase
   H+ + 2,5-diamino-6-(5-phospho-D-ribitylamino)pyrimidin-4(3H)-one + H2O -> 5-amino-6-(5-phospho-D-ribitylamino)uracil + ammonium  (cytosol)
   Genes: CP000802_1_0484

Genes: CP000802_1_3216, CP000802_1_0027, CP000802_1_1381, CP000802_1_0485, CP000802_1_1734, CP000802_1_0484